Fatty acid oxidation in Staphylococcus epidermidis 12142587
Subsystem of AGORA2 Staphylococcus epidermidis 12142587, a genome-scale metabolic model of Staphylococcus epidermidis 12142587, version 2.01. It holds 23 reactions and 18 genes.

1. acetyl-CoA C-acyltransferase (butanoyl-CoA) (r) (ACACT2r), EC 2.3.1.16
   Acetyl-CoA + Butanoyl-CoA <-> 3-Oxohexanoyl-CoA + CoA  (cytosol)
   Genes: (C775_RS0105860 or C775_RS0111550) or (WP_002473811.1 or WP_017465216.1 or C775_RS0111550 or C775_RS0105860)

2. acetyl-CoA C-acyltransferase (hexanoyl-CoA) (r) (ACACT3r), EC 2.3.1.16
   Acetyl-CoA + Hexanoyl-CoA (n-C6:0CoA) <-> 3-Oxooctanoyl-CoA + CoA  (cytosol)
   Genes: C775_RS0105860 or C775_RS0111550

3. acetyl-CoA C-acyltransferase (octanoyl-CoA) (r) (ACACT4r), EC 2.3.1.16
   Acetyl-CoA + Octanoyl-CoA (n-C8:0CoA) <-> 3-Oxodecanoyl-CoA + CoA  (cytosol)
   Genes: C775_RS0105860 or C775_RS0111550

4. acetyl-CoA C-acyltransferase (decanoyl-CoA) (r) (ACACT5r), EC 2.3.1.16
   Acetyl-CoA + Decanoyl-CoA (n-C10:0CoA) <-> 3-Oxododecanoyl-CoA + CoA  (cytosol)
   Genes: C775_RS0105860 or C775_RS0111550

5. acetyl-CoA C-acyltransferase (dodecanoyl-CoA) (r) (ACACT6r), EC 2.3.1.16
   Acetyl-CoA + Dodecanoyl-CoA (n-C12:0CoA) <-> 3-Oxotetradecanoyl-CoA + CoA  (cytosol)
   Genes: C775_RS0111550 or C775_RS0105860

6. acetyl-CoA C-acyltransferase (tetradecanoyl-CoA) (r) (ACACT7r), EC 2.3.1.16
   Acetyl-CoA + Tetradecanoyl-CoA (n-C14:0CoA) <-> 3-oxopalmitoyl-CoA(4-) + CoA  (cytosol)
   Genes: C775_RS0111550 or C775_RS0105860

7. O-Acylcarnitine acylhydrolase (ACAH)
   H2O + O-Acylcarnitine <-> R total + L-Carnitine + H+  (cytosol)
   Genes: C775_RS0110935

8. Acetyl Coenzyme A Carboxylase (ACCOAC), EC 6.4.1.2
   Acetyl-CoA + ATP + Bicarbonate -> ADP + H+ + Malonyl-CoA + phosphate  (cytosol)
   Genes: C775_RS0105445 or C775_RS0105440

9. Malonyl Coenzyme A-Acp Transacylase (MCOATA), EC 2.3.1.85
   acyl carrier protein + Malonyl-CoA <-> CoA + Malonyl-[acyl-carrier protein]  (cytosol)
   Genes: C775_RS0101710 or WP_002473278.1

10. Acetyl Coenzyme A Acp Transacylase (ACOATA), EC 2.3.1.38
   acyl carrier protein + Acetyl-CoA <-> Acetyl-ACP + CoA  (cytosol)
   Genes: C775_RS0102610 and C775_RS0102615

11. fatty-acid-CoA thioesterase (hexadecanoate) (FACOAE160), EC 3.1.2.2, 3.1.2.22
   H2O + Palmitoyl-CoA (n-C16:0CoA) -> CoA + H+ + Hexadecanoate (n-C16:0)  (cytosol)
   Genes: WP_002476703.1

12. fatty-acid-CoA thioesterase (octadecanoate) (FACOAE180), EC 3.1.2.2
   H2O + Stearoyl-CoA (n-C18:0CoA) -> CoA + H+ + octadecanoate (n-C18:0)  (cytosol)
   Genes: WP_002476703.1

13. fatty-acid-CoA thioesterase (octadecenoate) (FACOAE181)
   H2O + Octadecenoyl-CoA (n-C18:1CoA) -> CoA + H+ + octadecenoate (n-C18:1)  (cytosol)
   Genes: WP_002476703.1

14. (3S)-3-Hydroxyacyl-CoA:NAD+ oxidoreductase (HACLCOAOR)
   (S)-3-Hydroxyacyl-CoA + NAD+ <-> 3-Oxoacyl-CoA + H+ + NADH  (cytosol)
   Genes: C775_RS0106860 or WP_017464742.1 or C775_RS0102145

15. (S)-3-Hydroxybutanoyl-CoA:NADP+ oxidoreductase (HBCOAOR)
   3-Hydroxybutanoyl-CoA + NADP+ <-> Acetoacetyl-CoA + 2 H+ + NADPH  (cytosol)
   Genes: WP_002473392.1

16. Palmitoyl Coenzyme A Hydrolase (HMR_0350), EC 3.1.2.2
   H2O + alpha-Linolenoyl-CoA -> CoA + H+ + alpha-linolenate  (cytosol)
   Genes: WP_002476703.1

17. Palmitoyl Coenzyme A Hydrolase (HMR_0362), EC 3.1.2.2
   H2O + timnodonyl coenzyme A -> CoA + H+ + timnodonic acid C20:5, n-3  (cytosol)
   Genes: WP_002476703.1

18. Palmitoyl Coenzyme A Hydrolase (HMR_0378), EC 3.1.2.2
   cervonyl coenzyme A + H2O -> CoA + cervonic acid, C22:6 n-3 + H+  (cytosol)
   Genes: WP_002476703.1

19. Palmitoyl Coenzyme A Hydrolase (HMR_0398), EC 3.1.2.2
   H2O + linoleic coenzyme A -> CoA + H+ + linoleate  (cytosol)
   Genes: WP_002476703.1

20. Palmitoyl Coenzyme A Hydrolase (HMR_0402), EC 3.1.2.2
   H2O + gamma-linolenoyl-CoA(4-) -> CoA + H+ + gamma-linolenate  (cytosol)
   Genes: WP_002476703.1

21. Palmitoyl Coenzyme A Hydrolase (HMR_0406), EC 3.1.2.2
   dihomo-gamma-linolenyl coenzyme A + H2O -> CoA + dihomo-gamma-linolenic acid (n-6) + H+  (cytosol)
   Genes: WP_002476703.1

22. Palmitoyl Coenzyme A Hydrolase (HMR_0410), EC 3.1.2.2
   arachidonoyl-CoA(4-) + H2O -> arachidonate + CoA + H+  (cytosol)
   Genes: WP_002476703.1

23. Palmitoyl-CoA:retinol O-acyltransferase (PCOAAT)
   O2 + Palmitoyl-CoA (n-C16:0CoA) + All-trans-Retinol -> Retinyl Palmitate + CoA + H2O  (cytosol)
   Genes: pta or C775_RS0103240